One subsystem of KBase model GCF_000019745.1, a genome-scale metabolic model of Polynucleobacter necessarius STIR1: 18 reactions and 6 genes.
The model file names no subsystems; reactions are grouped by the subsystem or pathway that their identifiers have in BiGG, VMH, KEGG or MetaCyc, so a group may be only a fragment of its pathway.

1. Cob(1)alamin transport via ABC system, EC 3.6.3.33
   H2O [cytosol] + ATP [cytosol] + Cbl [extracellular space] => ADP [cytosol] + Phosphate [cytosol] + H+ [cytosol] + Cbl [cytosol]
   Genes: PNEC_RS05730 and PNEC_RS05725

2. D-glucosamine transport via PEP:Pyr PTS
   Phosphoenolpyruvate [cytosol] + GLUM [extracellular space] <=> Pyruvate [cytosol] + D-Glucosamine phosphate [cytosol]
   Genes: PNEC_RS07790

3. D-fructose transport via PEP:Pyr PTS
   Phosphoenolpyruvate [cytosol] + D-Fructose [extracellular space] <=> Pyruvate [cytosol] + D-fructose-1-phosphate [cytosol]
   Genes: PNEC_RS07790

4. mannitol transport via PEP:Pyr PTS
   Phosphoenolpyruvate [cytosol] + D-Mannitol [extracellular space] <=> Pyruvate [cytosol] + D-mannitol-1-phosphate [cytosol]
   Genes: PNEC_RS07790

5. maltose transport via PEP:Pyr PTS
   Phosphoenolpyruvate [cytosol] + Maltose [extracellular space] <=> Pyruvate [cytosol] + maltose-6-phosphate [cytosol]
   Genes: PNEC_RS07790

6. sucrose transport via PEP:Pyr PTS
   Phosphoenolpyruvate [cytosol] + Sucrose [extracellular space] <=> Pyruvate [cytosol] + 6-Phosphosucrose [cytosol]
   Genes: PNEC_RS07790

7. Galactitol transport via PEP:Pyr PTS
   Phosphoenolpyruvate [cytosol] + Dulcose [extracellular space] <=> Pyruvate [cytosol] + Galactitol 1-phosphate [cytosol]
   Genes: PNEC_RS07790

8. N-Acetyl-D-glucosamine transport via PEP:Pyr PTS
   Phosphoenolpyruvate [cytosol] + N-Acetyl-D-glucosamine [extracellular space] <=> Pyruvate [cytosol] + N-Acetyl-D-glucosamine 6-phosphate [cytosol]
   Genes: PNEC_RS07790

9. arbutin transport via PEP:Pyr PTS
   Phosphoenolpyruvate [cytosol] + Ursin [extracellular space] <=> Pyruvate [cytosol] + Arbutin-6P [cytosol]
   Genes: PNEC_RS07790

10. D-sorbitol transport via PEP:Pyr PTS
   Phosphoenolpyruvate [cytosol] + Sorbitol [extracellular space] <=> Pyruvate [cytosol] + Sorbitol 6-phosphate [cytosol]
   Genes: PNEC_RS07790

11. D-mannose transport via PEP:Pyr PTS
   Phosphoenolpyruvate [cytosol] + D-Mannose [extracellular space] <=> Pyruvate [cytosol] + D-mannose-6-phosphate [cytosol]
   Genes: PNEC_RS07790

12. D-glucose transport via PEP:Pyr PTS
   D-Glucose [extracellular space] + Phosphoenolpyruvate [cytosol] <=> Pyruvate [cytosol] + D-glucose-6-phosphate [cytosol]
   Genes: PNEC_RS07790

13. trehalose transport via PEP:Pyr PTS
   Phosphoenolpyruvate [cytosol] + TRHL [extracellular space] <=> Pyruvate [cytosol] + Trehalose 6-phosphate [cytosol]
   Genes: PNEC_RS07790

14. nonpolar-amino-acid-transporting ATPase, EC 3.6.3.22
   H2O [cytosol] + ATP [cytosol] + L-Leucine [extracellular space] => ADP [cytosol] + Phosphate [cytosol] + H+ [cytosol] + L-Leucine [cytosol]
   Genes: PNEC_RS06735 or PNEC_RS00050

15. 3-phenylpropionate transport via proton symport, reversible
   H+ [extracellular space] + Phenylpropanoate [extracellular space] <=> H+ [cytosol] + Phenylpropanoate [cytosol]
   Genes: PNEC_RS04115

16. nonpolar-amino-acid-transporting ATPase, EC 3.6.3.22
   H2O [cytosol] + ATP [cytosol] + L-Isoleucine [extracellular space] => ADP [cytosol] + Phosphate [cytosol] + H+ [cytosol] + L-Isoleucine [cytosol]
   Genes: PNEC_RS06735 or PNEC_RS00050

17. nonpolar-amino-acid-transporting ATPase, EC 3.6.3.22
   H2O [cytosol] + ATP [cytosol] + L-Valine [extracellular space] => ADP [cytosol] + Phosphate [cytosol] + H+ [cytosol] + L-Valine [cytosol]
   Genes: PNEC_RS06735 or PNEC_RS00050

18. manganese transport in via proton symport, EC 2.A.55.-.-
   Mn2+ [extracellular space] + H+ [extracellular space] => Mn2+ [cytosol] + H+ [cytosol]

Subsystem: Transport, Inner Membrane